GCA_051201525.1 (dienerlab/2026_strain_course): dTDP-N-acetylthomosamine biosynthesis
Organism: an organism or community that the file does not name
3 reactions and 4 genes.

1. dTTP:alpha-D-glucose-1-phosphate thymidylyltransferase, EC 2.7.7.24
   Glucose-1-phosphate + TTP <-> PPi + dTDPglucose  (cytosol)
   Genes: CP170812_1_857

2. dTDPglucose 4,6-hydro-lyase, EC 4.2.1.46
   dTDPglucose -> H2O + dTDP-4-oxo-6-deoxy-D-glucose  (cytosol)
   Genes: CP170812_1_859

3. dTDP-4-amino-4,6-dideoxy-D-glucose acetyltransferase, EC 4.6.1.12
   Acetyl-CoA + dTDP-4-amino-4,6-dideoxy-D-galactose -> H+ + CoA + dTDP-4-acetamido-4,6-dideoxy-D-galactose  (cytosol)
   Genes: CP170812_1_1160 or CP170812_1_2313

Genes: CP170812_1_857, CP170812_1_859, CP170812_1_1160, CP170812_1_2313